# Cyanoamino acid metabolism - Staphylococcus aureus subsp. aureus NCTC8325
KEGG pathway sao00460
Organism: Staphylococcus aureus subsp. aureus NCTC8325 (Prokaryotes > Bacteria > Bacilli > Staphylococcus)
Genes are placed on KEGG's reference pathway by orthology. The organism may not use every step.
Class: Metabolism > Metabolism of other amino acids

## Reactions
* L-Asparagine => L-Aspartate. L-Asparagine + H2O <=> L-Aspartate + Ammonia (R00485, EC 3.5.1.1). Catalysed by L-asparaginase: SAOUHSC_01497.
* 3-Cyano-L-alanine => gamma-Glutamyl-beta-cyanoalanine. 3-Cyano-L-alanine + L-Glutamate <=> gamma-Glutamyl-beta-cyanoalanine + H2O (R03970, EC 2.3.2.2). Catalysed by gamma-glutamyltranspeptidase / glutathione hydrolase: SAOUHSC_00171.
* 3-Aminopropiononitrile => gamma-Glutamyl-beta-aminopropiononitrile. 3-Aminopropiononitrile + L-Glutamate <=> gamma-Glutamyl-beta-aminopropiononitrile + H2O (R03971, EC 2.3.2.2). Catalysed by gamma-glutamyltranspeptidase / glutathione hydrolase: SAOUHSC_00171.
* Glycine <=> L-Serine. 5,10-Methylenetetrahydrofolate + Glycine + H2O <=> Tetrahydrofolate + L-Serine (R00945, EC 2.1.2.1). Catalysed by glycine hydroxymethyltransferase: glyA (SAOUHSC_02354).
